Glyoxylate and dicarboxylate metabolism in Prevotella disiens (metagenomic species pangenome msp_1412)
Subsystem of Gut microbiome atlas model msp_1412, a genome-scale metabolic model of Prevotella disiens (metagenomic species pangenome msp_1412). It holds 7 reactions.
The model file names no subsystems; reactions are grouped by the subsystem or pathway that their identifiers have in BiGG, VMH, KEGG or MetaCyc, so a group may be only a fragment of its pathway.

1. Formate:NAD+ oxidoreductase (rxn00371), EC 1.2.1.2
   NAD + Formate => NADH + CO2  (cytosol)

2. glycine synthase (rxn00908), EC 2.1.2.10
   NAD + Glycine + Tetrahydrofolate <=> NADH + CO2 + NH3 + 5-10-Methylenetetrahydrofolate  (cytosol)

3. 2-Phosphoglycolate phosphohydrolase (rxn00980), EC 3.1.3.18
   H2O + 2-Phosphoglycolate => Phosphate + H+ + Glycolate  (cytosol)

4. (S)-2-Hydroxy-acid:oxygen 2-oxidoreductase (rxn00333), EC 1.1.3.15
   O2 + Glycolate => H2O2 + Glyoxalate  (cytosol)

5. Glycolate:NAD+ oxidoreductase (rxn00512), EC 1.1.1.26, 1.1.1.29
   NADH + Glyoxalate + H+ => NAD + Glycolate  (cytosol)

6. Glycol:NAD+ oxidoreductase (rxn01305), EC 1.1.1.77
   NAD + 1,2-Ethanediol <=> NADH + H+ + Glycolaldehyde  (cytosol)

7. glycolaldehyde:NAD+ oxidoreductase (rxn00979), EC 1.2.1.21
   H2O + NAD + Glycolaldehyde => NADH + 2 H+ + Glycolate  (cytosol)